Pentose phosphate pathway in Christiangramia forsetii KT0803
Subsystem of Gramella_0 (cgj-tang/MAMBO_MCMC_run), a genome-scale metabolic model of Christiangramia forsetii KT0803. It holds 10 reactions and 16 genes.
The model file names no subsystems; reactions are grouped by the subsystem or pathway that their identifiers have in BiGG, VMH, KEGG or MetaCyc, so a group may be only a fragment of its pathway.

1. 2 dehydro 3 deoxy D gluconate 6 phosphate D glyceraldehyde 3 phosphate lyase, EC 4.1.2.-, 4.1.2.14
   2-Keto-3-deoxy-6-phosphogluconate <-> Pyruvate + Glyceraldehyde3-phosphate  (cytosol_0)
   Genes: ((fig|411154.11.peg.1117) or (fig|411154.11.peg.1641)) and ((fig|411154.11.peg.1641) or (fig|411154.11.peg.1117))

2. sedoheptulose 7 phosphate D glyceraldehyde 3 phosphate glyceronetransferase, EC 2.2.1.2
   Glyceraldehyde3-phosphate + Sedoheptulose7-phosphate <-> D-fructose-6-phosphate + D-Erythrose4-phosphate  (cytosol_0)
   Genes: (fig|411154.11.peg.2181) or (fig|411154.11.peg.675)

3. 2 deoxy D ribose 5 phosphate acetaldehyde lyase D glyceraldehyde 3 phosphate forming, EC 4.1.2.4
   deoxyribose-5-phosphate <-> Acetaldehyde + Glyceraldehyde3-phosphate  (cytosol_0)
   Genes: (fig|411154.11.peg.2889) or (fig|411154.11.peg.1361)

4. Sedoheptulose 7 phosphate D glyceraldehyde 3 phosphate glycolaldehyde transferase, EC 2.2.1.1
   Glyceraldehyde3-phosphate + Sedoheptulose7-phosphate <-> ribose-5-phosphate + D-Xylulose5-phosphate  (cytosol_0)
   Genes: ((fig|411154.11.peg.677) or (fig|411154.11.peg.575)) or ((fig|411154.11.peg.576) or (fig|411154.11.peg.676))

5. D ribose 5 phosphate aldose ketose isomerase, EC 5.3.1.6
   ribose-5-phosphate <-> D-Ribulose5-phosphate  (cytosol_0)
   Genes: fig|411154.11.peg.3195

6. D-Ribulose-5-phosphate 3-epimerase, EC 5.1.3.1
   D-Ribulose5-phosphate <-> D-Xylulose5-phosphate  (cytosol_0)
   Genes: (fig|411154.11.peg.368) or (fig|411154.11.peg.3170)

7. ATP:D-ribose 5-phosphotransferase, EC 2.7.1.15
   ATP + D-Ribose <-> ADP + H+ + ribose-5-phosphate  (cytosol_0)
   Genes: fig|411154.11.peg.3257

8. ATP D ribose 5 phosphate diphosphotransferase, EC 2.7.6.1
   ATP + ribose-5-phosphate <-> AMP + H+ + PRPP  (cytosol_0)
   Genes: fig|411154.11.peg.3374

9. D-Ribose 1,5-phosphomutase, EC 5.4.2.2, 5.4.2.7
   Ribose 1-phosphate <-> ribose-5-phosphate  (cytosol_0)
   Genes: fig|411154.11.peg.2059

10. Deoxyribokinase, EC 2.7.1.15
   ADP + H+ + deoxyribose-5-phosphate <-> ATP + Thyminose  (cytosol_0)
   Genes: fig|411154.11.peg.3257

Genes: fig|411154.11.peg.1117, fig|411154.11.peg.1641, fig|411154.11.peg.3195, fig|411154.11.peg.3257, fig|411154.11.peg.368, fig|411154.11.peg.3170, fig|411154.11.peg.2181, fig|411154.11.peg.675, fig|411154.11.peg.2889, fig|411154.11.peg.1361, fig|411154.11.peg.3374, fig|411154.11.peg.677, fig|411154.11.peg.575, fig|411154.11.peg.576, fig|411154.11.peg.676, fig|411154.11.peg.2059